# Degradation of aromatic compounds - Rosistilla ulvae
KEGG pathway ruv01220
Organism: Rosistilla ulvae (Prokaryotes > Bacteria > Planctomycetota > Rosistilla)
Derived from the reference map by orthology, which does not show that the pathway is active here.
Class: Pathway map

## Reactions
* 3,4-Dihydroxybenzoate => 3-Carboxy-cis,cis-muconate. 3,4-Dihydroxybenzoate + Oxygen <=> 3-Carboxy-cis,cis-muconate (R01631, EC 1.13.11.3). Catalysed by protocatechuate 3,4-dioxygenase, beta subunit: pcaG (EC9_08960).
* Phenol => 4-Hydroxybenzoate. 4-Hydroxybenzoate <=> Phenol + CO2 (R01238, EC 4.1.1.61). Catalysed by flavin prenyltransferase: EC9_39590.
* epsilon-Caprolactone => 6-Hydroxyhexanoic acid. epsilon-Caprolactone + H2O <=> 6-Hydroxyhexanoic acid (R03751, EC 3.1.1.17). Catalysed by gluconolactonase: gnl_1 (EC9_27670), gnl_2 (EC9_34030).
